One subsystem of iCN718 strain model 470.1576, a genome-scale metabolic model of Acinetobacter baumannii strain 470.1576: 3 reactions and 3 genes.

reaction | equation | compartment | EC | gene rule | PMID
Fumarate reversible transport via symport | Fumarate [extracellular space] + H+ [extracellular space] → Fumarate [cytosol] + H+ [cytosol] | several | - | ABAYE2858 | -
Fumarate transport via proton symport (2 H) | Fumarate [extracellular space] + 2 H+ [extracellular space] → Fumarate [cytosol] + 2 H+ [cytosol] | several | - | ABAYE1360 or ABAYE1202 | -
Succinate:fumarate antiporter | Fumarate [extracellular space] + Succinate [cytosol] → Fumarate [cytosol] + Succinate [extracellular space] | several | - | - | -

Subsystem: FUM transport